One subsystem of HOT1A3_DRAM_genome_annotated_KO_2023_05_03_10_00_30_gapfill_model_SEED_model (wosnat/HOT1A3-model), a genome-scale metabolic model of an organism or community that the file does not name: 6 reactions and 7 genes.
The model file names no subsystems; reactions are grouped by the subsystem or pathway that their identifiers have in BiGG, VMH, KEGG or MetaCyc, so a group may be only a fragment of its pathway.

- Glutaconyl-1-CoA -> CO2 + Crotonyl-CoA in the cytosol_0. Glutaconyl-1-CoA carboxy-lyase (EC 4.1.1.70, 7.2.4.e), encoded by ACZ81_RS05430.
- Parapyruvate <-> 2 Pyruvate in the cytosol_0. 4 hydroxy 4 methyl 2 oxoglutarate pyruvate lyase pyruvate forming (EC 4.1.3.17), encoded by ACZ81_RS18075.
- 4-Carboxy-4-hydroxy-2-oxoadipate <-> Pyruvate + Oxaloacetate in the cytosol_0. 4 carboxy 4 hydroxy 2 oxoadipate oxaloacetate lyase pyruvate forming (EC 4.1.3.17), encoded by ACZ81_RS18075.
- NAD + 3-Hydroxypimelyl-CoA <-> NADH + H+ + 3-Ketopimelyl-CoA in the cytosol_0. 3-hydroxypimeloyl-CoA:NAD+ oxidoreductase (EC 1.1.1.259), encoded by ACZ81_RS08650 or ACZ81_RS06160 or ACZ81_RS02650.
- CoA + 3-Ketopimelyl-CoA <-> Acetyl-CoA + Glutaryl-CoA in the cytosol_0. dicarboxylate 3oxoacyl-coa thiolase (c7:0) (EC 2.3.1.-), encoded by ACZ81_RS02645.
- 2-Hydroxymuconate -> 4-Oxalocrotonate in the cytosol_0. 4-oxalocrotonate tautomerase (EC 5.3.2.-, 5.3.2.6), encoded by ACZ81_RS10925.

Genes: ACZ81_RS05430, ACZ81_RS18075, ACZ81_RS08650, ACZ81_RS06160, ACZ81_RS02650, ACZ81_RS02645, ACZ81_RS10925

Subsystem: Benzoate degradation